Nucleotide sugar metabolism in Salmonella enterica subsp enterica serovar Enteritidis str 18569
Subsystem of AGORA2 Salmonella enterica subsp enterica serovar Enteritidis str 18569, a genome-scale metabolic model of Salmonella enterica subsp enterica serovar Enteritidis str 18569, version 2.01. It holds 6 reactions and 16 genes.

1. GTP:alpha-D-glucose-1-phosphate guanylyltransferase (AGPGT)
   D-Glucose 1-phosphate + GTP + H+ → GDP-glucose + Diphosphate  (cytosol)
   Genes: WP_000011577.1 or SEE18569_RS14375

2. CDP-3,6-dideoxy-D-glucose 2-epimerase (DDOGE)
   CDP-3,6-dideoxy-D-glucose ⇌ CDP-3,6-dideoxy-D-mannose  (cytosol)
   Genes: WP_000866685.1 or SEE18569_RS22290

3. ADP:glucose-1-phosphate adenylyltransferase (G1PAT)
   ADP + D-Glucose 1-phosphate + H+ ⇌ ADP alpha-D-glucoside(2-) + phosphate  (cytosol)
   Genes: WP_001092251.1

4. Glucose-1-Phosphate Thymidylyltransferase (G1PTT), EC 2.7.7.24
   dTTP + D-Glucose 1-phosphate + H+ → dTDP-glucose(2-) + Diphosphate  (cytosol)
   Genes: WP_000676080.1 or SEE18569_RS22275 or SEE18569_RS08100 or WP_000857535.1

5. DTDPglucose 4, 6-Dehydratase (TDPGDH), EC 4.2.1.46
   dTDP-glucose(2-) → dTDP-4-dehydro-6-deoxy-alpha-D-glucose(2-) + H2O  (cytosol)
   Genes: SEE18569_RS08090 or WP_000697846.1 or WP_000822143.1 or SEE18569_RS22280 or SEE18569_RS08135

6. ATP:D-ribose-5-phosphate 1-phosphotransferase (R5PPT)
   ATP + alpha-D-Ribose 5-phosphate ⇌ ADP + H+ + D-Ribose 1,5-bisphosphate  (cytosol)
   Genes: WP_000068095.1 or SEE18569_RS12340